AGORA2 Staphylococcus aureus M0210: Valine, leucine, and isoleucine metabolism
Organism: Staphylococcus aureus M0210
33 reactions and 26 genes.

- 2-methylbutanoyl-CoA(4-) + dihydrolipoamide ⇌ S-(2-Methylbutanoyl)-dihydrolipoamide + CoA in the cytosol. (S)-2-methylbutanoyl-CoA:enzyme N6-(dihydrolipoyl)lysine S-(2-methylbutanoyl)transferase (EC 2.3.1.168), encoded by B954_RS06030. MetaNetX MNXR80058.
- dihydrolipoamide + Isovaleryl-CoA ⇌ S-(2-Methylbutanoyl)-dihydrolipoamide + CoA in the cytosol. 3-methylbutanoyl-CoA:enzyme N6-(dihydrolipoyl)lysine (EC 2.3.1.168), encoded by B954_RS06030. MetaNetX MNXR80105.
- 2-Methyl-1-hydroxybutyl-TPP + lipoamide ⇌ S-(2-Methylbutanoyl)-dihydrolipoamide + Thiamine diphosphate in the cytosol. LPAMMBT2 (EC 1.2.4.4), encoded by B954_RS06040 and B954_RS06035. MetaNetX MNXR80309.
- 3-methyl-2-oxobutanoate + H+ + Thiamine diphosphate → 2-Methyl-1-hydroxypropyl-TPP + CO2 in the cytosol. Branched-chain alpha-keto acid dehydrogenase, E1 component, beta subunit (EC 1.2.4.4), encoded by B954_RS06035 and B954_RS06040. MetaNetX MNXR75110.
- 2-Methyl-1-hydroxypropyl-TPP + lipoamide ⇌ S-(2-Methylpropanoyl)-dihydrolipoamide + Thiamine diphosphate in the cytosol. LPAMMPT (EC 1.2.4.4), encoded by B954_RS06035 and B954_RS06040. MetaNetX MNXR80306.
- dihydrolipoamide + isobutyryl-CoA(4-) ⇌ S-(2-Methylpropanoyl)-dihydrolipoamide + CoA in the cytosol. 2-methylpropanoyl-coa[c]:enzyme N6-(dihydrolipoyl)lysine (EC 2.3.1.168), encoded by B954_RS06030. MetaNetX MNXR79575.
- 3-methyl-2-oxopentanoate + H+ + Thiamine diphosphate → 2-Methyl-1-hydroxybutyl-TPP + CO2 in the cytosol. 3 methyl 2 oxopentanoate decarboxylase (EC 1.2.4.4), encoded by B954_RS06035 and B954_RS06040. MetaNetX MNXR80308.
- 4-methyl-2-oxopentanoate + H+ + Thiamine diphosphate → 3-Methyl-1-hydroxybutyl-TPP + CO2 in the cytosol. 4-methyl-2-oxopentanoate decarboxylase (EC 1.2.4.4), encoded by B954_RS06040 and B954_RS06035. MetaNetX MNXR75112.
- 3-Methyl-1-hydroxybutyl-TPP + lipoamide ⇌ S-(3-Methylbutanoyl)-dihydrolipoamide + Thiamine diphosphate in the cytosol. LPAMMBT (EC 1.2.4.4), encoded by B954_RS06035 and B954_RS06040. MetaNetX MNXR80307.
- 2-Oxobutanoate + Hydroxy ethyl Thiamin diphosphate ⇌ (S)-2-Aceto-2-hydroxybutanoate + Thiamine diphosphate in the cytosol. (S)-2-Aceto-2-hydroxybutanoate pyruvate-lyase (carboxylating) (EC 2.2.1.6), encoded by 1224921.3.964_6.peg or 1224921.3.965_7.peg. MetaNetX MNXR79679.
- (S)-2-Aceto-2-hydroxybutanoate ⇌ (R)-3-Hydroxy-3-methyl-2-oxopentanoate in the cytosol. (S)-2-Aceto-2-hydroxybutanoate isomerase (EC 1.1.1.86, 5.4.99.3), encoded by B954_RS09010. MetaNetX MNXR76597.
- (R)-2,3-Dihydroxy-3-methylpentanoate + NADP+ ⇌ (R)-3-Hydroxy-3-methyl-2-oxopentanoate + H+ + NADPH in the cytosol. (R)-2,3-Dihydroxy-3-methylpentanoate:NADP+ oxidoreductase (EC 1.1.1.86), encoded by B954_RS09010. MetaNetX MNXR83171.
- (S)-2-Aceto-2-hydroxybutanoate + H+ + NADPH ⇌ (R)-2,3-Dihydroxy-3-methylpentanoate + NADP+ in the cytosol. ketol-acid reductoisomerase (2-Acetolactate) (EC 1.1.1.86), encoded by 1224921.3.966.peg.
- (R)-2,3-Dihydroxy-3-methylpentanoate → 3-methyl-2-oxopentanoate + H2O in the cytosol. Dihydroxy-acid dehydratase (2,3-dihydroxy-3-methylpentanoate) (EC 4.2.1.9), encoded by 1224921.3.963.peg. MetaNetX MNXR79704.
- 2-Oxoglutarate + L-isoleucine ⇌ 3-methyl-2-oxopentanoate + L-glutamate in the cytosol. Isoleucine Transaminase (EC 2.6.1.42), encoded by 1224921.3.2133_18.peg. Rhea 24804; KEGG R02199; MetaNetX MNXR96228.
- 2-Oxoglutarate + L-leucine ⇌ 4-methyl-2-oxopentanoate + L-glutamate in the cytosol. Leucine Transaminase (EC 2.6.1.42, 2.6.1.6, 2.6.1.67), encoded by 1224921.3.2133_18.peg. Rhea 18324; KEGG R01090; MetaNetX MNXR96229.
- 2-Oxoglutarate + L-valine ⇌ 3-methyl-2-oxobutanoate + L-glutamate in the cytosol. Valine Transaminase (EC 2.6.1.42, 2.6.1.6), encoded by 1224921.3.2133_18.peg. KEGG R01214; MetaNetX MNXR96230.
- 3-Carboxy-3-hydroxy-4-methylpentanoate + CoA + H+ ⇌ 3-methyl-2-oxobutanoate + Acetyl-CoA + H2O in the cytosol. 3-methyl-2-oxobutanoate synthase (EC 2.3.3.13, 4.1.3.12), encoded by 1224921.3.967.peg. MetaNetX MNXR3135.
- H+ + Pyruvate + Thiamine diphosphate → CO2 + Hydroxy ethyl Thiamin diphosphate in the cytosol. pyruvatethiamin diphosphate acetaldehydetransferase (EC 2.2.1.6), encoded by B954_RS13100 or (B954_RS09000 and B954_RS09005) or B954_RS09785 or (B954_RS17055 and B954_RS17050). MetaNetX MNXR73600.
- (S)-2-Acetolactate + Thiamine diphosphate ⇌ Hydroxy ethyl Thiamin diphosphate + Pyruvate in the cytosol. 2-Acetolactate pyruvate-lyase (carboxylating) (EC 2.2.1.6), encoded by 1224921.3.964_6.peg or 1224921.3.965_7.peg. MetaNetX MNXR70454.
- S-Acetyldihydrolipoamide + Thiamine diphosphate → Hydroxy ethyl Thiamin diphosphate + lipoamide in the cytosol. Lipoamide synthase (EC 1.2.4.1), encoded by B954_RS17055 and B954_RS17050. MetaNetX MNXR79609.
- 2 2-methylbutanoyl-CoA(4-) + O2 → 2 2-methylcrotonoyl-CoA(4-) + 2 H2O in the cytosol. (S)-2-methylbutanoyl-CoA:oxygen 2,3-oxidoreductase (EC 1.3.8.1), encoded by B954_RS10150 or B954_RS13035. MetaNetX MNXR79601.
- (R)-2,3-Dihydroxy-3-methylbutanoate → 3-methyl-2-oxobutanoate + H2O in the cytosol. dihydroxy-acid dehydratase (2,3-dihydroxy-3-methylbutanoate) (EC 4.2.1.9), encoded by 1224921.3.963.peg. MetaNetX MNXR68691.
- 3-hydroxy-2-methylpropanoate + NAD+ → 2-methyl-3-oxopropanoate + H+ + NADH in the cytosol. 3 hydroxyisobutyrate dehydrogenase (EC 1.1.1.31), encoded by B954_RS10455 or B954_RS13310. MetaNetX MNXR2960.
- D-erythro-3-Methylmalate + NAD+ → 2-Oxobutanoate + CO2 + NADH in the cytosol. (2R,3S)-3-methylmalate:NAD+ oxidoreductase, encoded by 1224921.3.968.peg.
- 3-Carboxy-2-hydroxy-4-methylpentanoate + NAD+ ⇌ 3-Carboxy-4-methyl-2-oxopentanoate + H+ + NADH in the cytosol. 3-isopropylmalate dehydrogenase (EC 1.1.1.85), encoded by 1224921.3.968.peg. MetaNetX MNXR3132.
- 3-Carboxy-4-methyl-2-oxopentanoate + H+ → 4-methyl-2-oxopentanoate + CO2 in the cytosol. 2-Oxo-4-methyl-3-carboxypentanoate decarboxylation (EC 1.1.1.85), no gene assigned. MetaNetX MNXR3962.
- 3-Carboxy-2-hydroxy-4-methylpentanoate ⇌ 2-Isopropylmaleate + H2O in the cytosol. 3-isopropylmalate dehydratase (EC 4.2.1.33), encoded by 1224921.3.969_15.peg or 1224921.3.970_16.peg. MetaNetX MNXR3134.
- 2-Isopropylmaleate + H2O ⇌ 3-Carboxy-3-hydroxy-4-methylpentanoate in the cytosol. 2-isopropylmalate hydratase (EC 4.2.1.33), encoded by 1224921.3.969_15.peg or 1224921.3.970_16.peg. MetaNetX MNXR3133.
- (R)-2,3-Dihydroxy-3-methylbutanoate + NADP+ ⇌ (S)-2-Acetolactate + H+ + NADPH in the cytosol. ketol-acid reductoisomerase (2,3-dihydroxy-3-methylbutanoate) (EC 1.1.1.86), encoded by 1224921.3.966.peg. MetaNetX MNXR69294.
- (S)-2-Acetolactate ⇌ 2-Oxo-3-hydroxyisovalerate in the cytosol. (S)-2-Acetolactate isomerase (EC 5.4.99.3, 1.1.1.86), encoded by 1224921.3.966.peg. MetaNetX MNXR74397.
- (R)-2,3-Dihydroxy-3-methylbutanoate + NADP+ ⇌ 2-Oxo-3-hydroxyisovalerate + H+ + NADPH in the cytosol. ketol-acid reductoisomerase (2,3-dihydroxy-3-methylbutanoate) (EC 1.1.1.86), encoded by 1224921.3.966.peg. MetaNetX MNXR74267.
- 2-methylacetoacetyl-CoA(4-) + CoA → Acetyl-CoA + Propanoyl-CoA in the cytosol. 2-Methylacetyl-CoA thiolase (EC 2.3.1.16), encoded by B954_RS13305 or B954_RS14970 or B954_RS13905. MetaNetX MNXR342.